One subsystem of Path2Models BMID000000141478, a genome-scale metabolic model of Acinetobacter baumannii (strain ATCC 17978 / NCDC KC 755): 1 reaction and 1 gene.
The model assigns no subsystems; reactions are grouped by the KEGG pathway of their KEGG reaction, so a group may be only a fragment of its pathway. Arrows are two-way because the pipeline did not curate directions.

- Dimethylallyl diphosphate + polynucleotide <=> diphosphate(3-) + tRNA containing 6-isopentenyladenosine in the intracellular. delta2-isopentenyl-diphosphate:tRNA isopentenyltransferase (EC 2.5.1.75, 2.5.1.8), encoded by A1S_2113.

Subsystem: Zeatin biosynthesis